De Novo Triacylglycerol Biosynthesis TG(22:0/15:0/i-24:0) (SMP0036101, PW037003)

Organism: Homo sapiens
Category: Metabolic

Description
A triglyceride (TG, triacylglycerol, TAG, or triacylglyceride) is an ester derived from glycerol and three fatty acids. Triglycerides are the main constituents of body fat in humans and other animals, as well as vegetable fat. They are also present in the blood to enable the bidirectional transference of adipose fat and blood glucose from the liver, and are a major component of human skin oils. (Wikipedia) De novo biosynthesis of triglycerides is also known as the phosphatidic acid pathway, and it is mainly associated with the liver and adipose tissue. All membrane-localized enzymes are coloured dark green in the image. First, dihydroxyacetone phosphate (or glycerone phosphate) from glycolysis is used by the cytosolic enzyme glycerol-3-phosphate dehydrogenase [NAD(+)] to synthesize sn-glycerol 3-phosphate. Second, the mitochondrial outer membrane enzyme glycerol-3-phosphate acyltransferase esterifies an acyl-group to the sn-1 position of sn-glycerol 3-phosphate to form 1-acyl-sn-glycerol 3-phosphate (lysophosphatidic acid or LPA). The next three steps are localized to the endoplasmic reticulum membrane. The enzyme 1-acyl-sn-glycerol-3-phosphate acyltransferase converts LPA into phosphatidic acid (1,2-diacyl-sn-glycerol 3-phosphate) by esterifying an acyl-group to the sn-2 position of the glycerol backbone. Next, magnesium-dependent phosphatidate phosphatase catalyzes the conversion of phosphatidic acid into diacylglycerol. Last, the enzyme diacylglycerol O-acyltransferase synthesizes triacylglycerol from diacylglycerol and a fatty acyl-CoA.

Reactions and transport
1. NADH + Dihydroxyacetone phosphate + Hydrogen Ion => NAD + Glycerol 3-phosphate; enzyme: Glycerol-3-phosphate dehydrogenase [NAD(+)], cytoplasmic (GPD1)
2. Docosanoyl-CoA + Glycerol 3-phosphate => Coenzyme A + LPA(22:0/0:0); enzyme: Glycerol-3-phosphate acyltransferase 1, mitochondrial (GPAM)
3. Pentadecanoyl-CoA + LPA(22:0/0:0) => Coenzyme A + PA(22:0/15:0); enzyme: 1-acyl-sn-glycerol-3-phosphate acyltransferase alpha (AGPAT1)
4. Water + PA(22:0/15:0) => DG(22:0/15:0/0:0) + Phosphate; enzyme: Phosphatidate phosphatase LPIN1 (LPIN1)
5. DG(22:0/15:0/0:0) + Isotetracosanoyl-CoA => Coenzyme A + TG(22:0/15:0/i-24:0); enzyme: Diacylglycerol O-acyltransferase 1 (DGAT1)

Linked pathways
Glycolysis via Dihydroxyacetone phosphate

Proteins
Glycerol-3-phosphate acyltransferase 1, mitochondrial (GPAM, Q9HCL2); Glycerol-3-phosphate dehydrogenase [NAD(+)], cytoplasmic (GPD1, P21695); 1-acyl-sn-glycerol-3-phosphate acyltransferase alpha (AGPAT1, Q99943); Diacylglycerol O-acyltransferase 1 (DGAT1, O75907); Phosphatidate phosphatase LPIN1 (LPIN1, Q14693)

Metabolites
Coenzyme A; DG(22:0/15:0/0:0); Dihydroxyacetone phosphate; Docosanoyl-CoA; Glycerol 3-phosphate; Hydrogen Ion; Isotetracosanoyl-CoA; LPA(22:0/0:0); NAD; NADH; PA(22:0/15:0); Pentadecanoyl-CoA; Phosphate; TG(22:0/15:0/i-24:0); Water

References
PMID 18238778, PMID 21873652, PMID 16214399, PMID 8944226, PMID 24549054, PMID 7772607, PMID 14702039, PMID 17974005